Reactions with no subsystem in an organism or community that the file does not name (part 89 of 162)
Subsystem of consensus_com (YunliEricHsieh/IMIC), a genome-scale metabolic model of an organism or community that the file does not name. It holds 46886 reactions and 11786 genes.

24209. MNXR152923_c8
   MNXM124865 + MNXM739518 → MNXM1 + MNXM26 + MNXM123  (cytosol_8)
   Genes: HLX50_02140 or HLX50_04245 or HLX50_08315

24210. MNXR145603_c8
   MNXM123 + MNXM733156 → MNXM738804 + MNXM1103841  (cytosol_8)
   Genes: HLX50_22485

24211. MNXR136766_c8
   MNXM1102072 + MNXM1103841 → MNXM1 + MNXM1102167 + MNXM733156  (cytosol_8)
   Genes: HLX50_22485

24212. MNXR110922_c8_r
   MNXM1 + MNXM1102167 + MNXM2152 → MNXM1102072 + MNXM414  (cytosol_8)
   Genes: HLX50_04270 or HLX50_22380

24213. MNXR188824_c8
   MNXM1102072 + MNXM635 → MNXM1 + MNXM1102167 + MNXM733449  (cytosol_8)
   Genes: HLX50_05330 or HLX50_21410

24214. MNXR149828_c8_r
   MNXM1102167 + MNXM739345 → MNXM1102072 + MNXM2152  (cytosol_8)
   Genes: HLX50_04270 or HLX50_22380

24215. MNXR146715_c8
   2 MNXM1102072 + MNXM414 → MNXM1 + 2 MNXM1102167 + MNXM739345  (cytosol_8)
   Genes: HLX50_04270 or HLX50_22380

24216. MNXR108440_c8_r
   MNXM1102167 + MNXM92449 → MNXM1102072 + MNXM92324  (cytosol_8)
   Genes: HLX50_07305

24217. MNXR190436_c8
   MNXM1102072 + MNXM2783 → MNXM1 + MNXM1102167 + MNXM3166  (cytosol_8)
   Genes: HLX50_09390

24218. MNXR149256_c8_r
   MNXM1 + MNXM1102167 + MNXM232 → MNXM1102072 + MNXM1104278  (cytosol_8)
   Genes: HLX50_09390

24219. MNXR109269_c8
   MNXM1102072 + MNXM6707 → MNXM1 + MNXM1102167 + MNXM6067  (cytosol_8)
   Genes: HLX50_08340

24220. MNXR107349_c8_r
   MNXM1102167 + MNXM731831 → MNXM1102072 + MNXM738004  (cytosol_8)
   Genes: HLX50_09390

24221. MNXR188581_c8
   MNXM1102072 + MNXM1635 → MNXM1 + MNXM1102167 + MNXM1707  (cytosol_8)
   Genes: HLX50_09390

24222. MNXR151932_c8_r
   MNXM1 + MNXM1102167 + MNXM736938 → MNXM1102072 + MNXM739370  (cytosol_8)
   Genes: HLX50_09390

24223. MNXR188982_c8
   MNXM1102072 + MNXM1903 → MNXM1 + MNXM1102167 + MNXM90440  (cytosol_8)
   Genes: HLX50_08340

24224. MNXR151934_c8_r
   MNXM1 + MNXM1102167 + MNXM737011 → MNXM1102072 + MNXM739465  (cytosol_8)
   Genes: HLX50_09390

24225. MNXR153385_c8
   MNXM1102072 + MNXM35431 → MNXM1 + MNXM1102167 + MNXM1106873  (cytosol_8)
   Genes: HLX50_08340

24226. MNXR173586_c8_r
   MNXM1 + MNXM1102167 + MNXM723089 → MNXM1102072 + MNXM736932  (cytosol_8)
   Genes: HLX50_09390

24227. MNXR110921_c8
   MNXM1102072 + MNXM6792 → MNXM1102167 + MNXM1094083  (cytosol_8)
   Genes: HLX50_09390

24228. MNXR145912_c8_r
   MNXM1 + MNXM1102167 + MNXM1290 → MNXM1102072 + MNXM739345  (cytosol_8)
   Genes: HLX50_01605

24229. MNXR146572_c8
   MNXM1102072 + MNXM733034 → MNXM1 + MNXM1102167 + MNXM2741  (cytosol_8)
   Genes: HLX50_10285

24230. MNXR99586_c8
   2 MNXM1 + 2 MNXM1107902 + 2 MNXM732007 → H2O + 2 MNXM726712 + MNXM738430 + 2 MNXM147396  (cytosol_8)
   Genes: none (spontaneous)

24231. MNXR99587_c8
   MNXM726711 + MNXM147396 → MNXM732007  (cytosol_8)
   Genes: HLX50_24825

24232. MNXR106384_c8_r
   MNXM10 + 2 MNXM726712 → MNXM1 + MNXM8 + 2 MNXM726711  (cytosol_8)

24233. MNXR99608_c8
   MNXM1 + MNXM738702 + MNXM1105927 → MNXM5 + MNXM162674  (cytosol_8)
   Genes: HLX50_21380

24234. MNXR99497_c8
   MNXM735438 + MNXM1485 + MNXM162674 → MNXM1 + H2O + MNXM1105927 + MNXM736417 + MNXM726339  (cytosol_8)

24235. MNXR97400_c8
   MNXM1 + MNXM738702 + MNXM617 → MNXM5 + MNXM281  (cytosol_8)
   Genes: HLX50_21035

24236. MNXR97399_c8
   MNXM8 + MNXM281 → MNXM1 + MNXM10 + MNXM617  (cytosol_8)
   Genes: HLX50_01315 or HLX50_08790 or HLX50_21035

24237. MNXR101448_c8
   MNXM1 + MNXM10 + MNXM1168 → MNXM8 + H2O + MNXM606  (cytosol_8)
   Genes: HLX50_21920

24238. MNXR100810_c8
   MNXM1 + MNXM738702 + MNXM606 → H2O + MNXM5 + MNXM83  (cytosol_8)
   Genes: HLX50_10900

24239. MNXR188456_c8
   MNXM5 + MNXM1102150 → MNXM738702 + MNXM511  (cytosol_8)
   Genes: HLX50_11720

24240. MNXR188454_c8
   H2O + MNXM511 → MNXM1 + MNXM1102376  (cytosol_8)
   Genes: HLX50_11720

24241. MNXR139056_c8
   MNXM3 + MNXM741173 + MNXM1102376 → MNXM1 + MNXM9 + MNXM40333 + MNXM33047  (cytosol_8)
   Genes: HLX50_04225

24242. MNXR99896_c8
   MNXM1 + MNXM738702 + MNXM1280 → MNXM5 + MNXM9 + MNXM1093051  (cytosol_8)
   Genes: HLX50_21085

24243. MNXR153703_c8
   MNXM1093051 → MNXM1 + H2O + MNXM1105060  (cytosol_8)

24244. MNXR106651_c8
   2 H2O + MNXM5 + MNXM1105060 → MNXM1 + MNXM738702 + MNXM741173  (cytosol_8)
   Genes: HLX50_09775 or HLX50_11705 or HLX50_18945

24245. MNXR152165_c8
   MNXM1 + MNXM1101474 + MNXM1106065 → MNXM11 + MNXM1104702  (cytosol_8)
   Genes: HLX50_12245

24246. MNXR152254_c8
   MNXM1104702 → MNXM1104754  (cytosol_8)
   Genes: HLX50_00900 or HLX50_01910 or HLX50_12390 or HLX50_23620

24247. MNXR152254_c8_r
   MNXM1104754 → MNXM1104702  (cytosol_8)
   Genes: HLX50_00900 or HLX50_01910 or HLX50_12390 or HLX50_23620

24248. MNXR152122_c8
   2 MNXM8 + H2O + MNXM1104702 → 3 MNXM1 + 2 MNXM10 + MNXM1104890  (cytosol_8)
   Genes: HLX50_15930

24249. MNXR148726_c8
   MNXM1 + MNXM10 + MNXM728706 → MNXM8 + MNXM728734  (cytosol_8)
   Genes: HLX50_01035 or HLX50_03260 or HLX50_03455 or HLX50_14990 or HLX50_20295 or HLX50_22670 or HLX50_04290

24250. MNXR149053_c8
   MNXM1 + MNXM728734 + MNXM731940 → MNXM13 + MNXM728607 + MNXM740696  (cytosol_8)
   Genes: HLX50_01035 or HLX50_03260 or HLX50_03455 or HLX50_14990 or HLX50_20295 or HLX50_22670 or HLX50_09545 or HLX50_10095 or HLX50_22520

24251. MNXR152676_c8_r
   MNXM1 + MNXM738702 + MNXM728607 → MNXM5 + MNXM733050  (cytosol_8)
   Genes: HLX50_01035 or HLX50_03260 or HLX50_03455 or HLX50_14990 or HLX50_20295 or HLX50_22670 or HLX50_10105

24252. MNXR145845_c8
   2 H2O + MNXM5 + MNXM733467 → 2 MNXM1 + MNXM738702 + MNXM735198  (cytosol_8)
   Genes: HLX50_03495

24253. MNXR100291_c8
   MNXM1 + MNXM738702 + MNXM20 + MNXM37 → MNXM5 + 2 MNXM741173  (cytosol_8)
   Genes: HLX50_10255 or (HLX50_07515 and HLX50_07520)

24254. MNXR145913_c8
   MNXM5 + MNXM739346 → MNXM1 + MNXM738702 + MNXM740871  (cytosol_8)
   Genes: HLX50_04270

24255. MNXR145076_c8
   MNXM1 + MNXM738702 + MNXM731032 → MNXM5 + MNXM1453 + MNXM90886  (cytosol_8)
   Genes: HLX50_00735

24256. MNXR99850_c8
   MNXM1453 → MNXM405  (cytosol_8)
   Genes: HLX50_20590

24257. MNXR103095_c8
   2 MNXM405 → MNXM1 + 2 H2O + MNXM554  (cytosol_8)
   Genes: HLX50_03970 or HLX50_07835

24258. MNXR188177_c8
   MNXM1 + H2O + MNXM1103553 → MNXM729302 + MNXM1102152  (cytosol_8)
   Genes: none (spontaneous)

24259. MNXR188541_c8
   H2O + MNXM1102152 → MNXM1 + MNXM11 + MNXM1104385  (cytosol_8)
   Genes: HLX50_04495

24260. MNXR188149_c8
   H2O + MNXM3 + MNXM37 + MNXM1104385 → 2 MNXM1 + MNXM11 + MNXM728294 + MNXM741173 + MNXM1101285  (cytosol_8)
   Genes: HLX50_09280

24261. MNXR145290_c8
   MNXM1 + MNXM1455 → H2O + MNXM13 + MNXM730763  (cytosol_8)
   Genes: HLX50_04865

24262. MNXR146413_c8
   MNXM737787 + MNXM730763 → H2O + MNXM741553 + MNXM739945  (cytosol_8)
   Genes: HLX50_04210 or HLX50_04215 or HLX50_05265

24263. MNXR153517_c8_r
   MNXM77 + MNXM739945 → MNXM1106095  (cytosol_8)
   Genes: HLX50_11385 or HLX50_12455

24264. MNXR153519_c8
   MNXM1106095 → MNXM77 + MNXM739946  (cytosol_8)

24265. MNXR146574_c8
   MNXM739946 → MNXM77  (cytosol_8)
   Genes: HLX50_07795

24266. MNXR95764_c8
   H2O + MNXM77 → MNXM9 + MNXM460  (cytosol_8)
   Genes: HLX50_03205

24267. MNXR97364_c8
   MNXM73 + MNXM460 → MNXM23 + MNXM77  (cytosol_8)
   Genes: HLX50_22460

24268. MNXR102428_c8
   MNXM1 + MNXM23 + MNXM256 → MNXM13 + MNXM1705  (cytosol_8)
   Genes: HLX50_12185 or HLX50_20740 and HLX50_12190

24269. MNXR102421_c8
   MNXM1705 → MNXM75 + MNXM256  (cytosol_8)

24270. MNXR105310_c8
   MNXM1 + MNXM20 + MNXM256 → MNXM13 + MNXM3480  (cytosol_8)
   Genes: HLX50_20975

24271. MNXR146793_c8
   MNXM1024 + MNXM3480 → MNXM256 + MNXM735017  (cytosol_8)
   Genes: HLX50_20975

24272. MNXR154211_c8_r
   MNXM256 + MNXM730606 → MNXM1024 + MNXM148281  (cytosol_8)
   Genes: HLX50_24655

24273. MNXR145847_c8
   MNXM1 + MNXM263 + MNXM1024 → MNXM13 + MNXM740468  (cytosol_8)
   Genes: HLX50_20970

24274. MNXR145032_c8
   MNXM727276 + MNXM740468 → MNXM1277 + MNXM1104451  (cytosol_8)
   Genes: HLX50_20970 or HLX50_20975

24275. MNXR192595_c8
   MNXM1 + MNXM1104451 + MNXM1105937 → MNXM13 + MNXM1104270 + MNXM1105762  (cytosol_8)
   Genes: HLX50_02015 or HLX50_23655

24276. MNXR147976_c8_r
   H2O + MNXM1104270 → MNXM162788  (cytosol_8)
   Genes: HLX50_09930 or HLX50_12185 or HLX50_12190

24277. MNXR147976_c8
   MNXM162788 → H2O + MNXM1104270  (cytosol_8)
   Genes: HLX50_09930 or HLX50_12185 or HLX50_12190

24278. MNXR118585_c8
   H2O + MNXM162788 → MNXM1 + MNXM727276 + MNXM1104965  (cytosol_8)
   Genes: HLX50_06460

24279. MNXR154391_c8
   MNXM3 + MNXM727276 + MNXM1104965 → MNXM11 + MNXM728294 + MNXM162788  (cytosol_8)
   Genes: HLX50_20295

24280. MNXR108069_c8_r
   MNXM162788 → MNXM1105912  (cytosol_8)
   Genes: HLX50_22870

24281. MNXR189650_c8
   MNXM8 + MNXM1105912 → MNXM1 + MNXM10 + MNXM1103802  (cytosol_8)
   Genes: HLX50_22870

24282. MNXR149084_c8
   MNXM1 + MNXM10 + MNXM728724 → MNXM8 + MNXM728548  (cytosol_8)
   Genes: HLX50_01035 or HLX50_03260 or HLX50_03455 or HLX50_14990 or HLX50_20295 or HLX50_22670 or HLX50_04290

24283. MNXR149091_c8
   MNXM1 + MNXM728548 + MNXM731940 → MNXM13 + MNXM728603 + MNXM740696  (cytosol_8)
   Genes: HLX50_01035 or HLX50_03260 or HLX50_03455 or HLX50_14990 or HLX50_20295 or HLX50_22670 or HLX50_09545 or HLX50_10095 or HLX50_22520

24284. MNXR152666_c8_r
   MNXM1 + MNXM738702 + MNXM728603 → MNXM5 + MNXM733097  (cytosol_8)
   Genes: HLX50_01035 or HLX50_03260 or HLX50_03455 or HLX50_14990 or HLX50_20295 or HLX50_22670 or HLX50_10105

24285. MNXR105368_c8
   2 H2O + MNXM5 + MNXM848 → MNXM1 + MNXM738702 + MNXM733010  (cytosol_8)
   Genes: HLX50_11705

24286. MNXR188257_c8
   MNXM1 + MNXM738702 + MNXM1102163 → MNXM5 + MNXM1105941  (cytosol_8)
   Genes: HLX50_12745 or HLX50_12765

24287. MNXR192546_c8
   MNXM735438 + MNXM1105941 → MNXM1 + H2O + MNXM1105765  (cytosol_8)

24288. MNXR189219_c8
   MNXM8 + H2O + MNXM1105765 → 2 MNXM1 + MNXM10 + MNXM1107695  (cytosol_8)

24289. MNXR148945_c8
   MNXM1 + MNXM10 + MNXM728708 → MNXM8 + MNXM726235  (cytosol_8)
   Genes: HLX50_01035 or HLX50_03260 or HLX50_03455 or HLX50_14990 or HLX50_20295 or HLX50_22670 or HLX50_04290

24290. MNXR148953_c8
   MNXM1 + MNXM726235 + MNXM731940 → MNXM13 + MNXM728615 + MNXM740696  (cytosol_8)
   Genes: HLX50_01035 or HLX50_03260 or HLX50_03455 or HLX50_14990 or HLX50_20295 or HLX50_22670 or HLX50_09545 or HLX50_10095 or HLX50_22520

24291. MNXR152663_c8_r
   MNXM1 + MNXM738702 + MNXM728615 → MNXM5 + MNXM728567  (cytosol_8)
   Genes: HLX50_01035 or HLX50_03260 or HLX50_03455 or HLX50_14990 or HLX50_20295 or HLX50_22670 or HLX50_10105

24292. MNXR104541_c8
   H2O + MNXM5 + MNXM172 → 2 MNXM1 + MNXM738702 + MNXM25  (cytosol_8)
   Genes: HLX50_05355 or HLX50_19225

24293. MNXR145320_c8
   MNXM1 + MNXM738702 + MNXM726902 → MNXM5 + MNXM1202  (cytosol_8)
   Genes: HLX50_12195

24294. MNXR190908_c8
   MNXM1202 → H2O + MNXM1103447  (cytosol_8)
   Genes: HLX50_11390 or HLX50_21060

24295. MNXR188589_c8
   MNXM8 + MNXM727276 + MNXM1103447 → MNXM10 + MNXM13 + MNXM1105985  (cytosol_8)
   Genes: HLX50_19075

24296. MNXR149066_c8
   MNXM1 + MNXM10 + MNXM728591 → MNXM8 + MNXM728540  (cytosol_8)
   Genes: HLX50_01035 or HLX50_03260 or HLX50_03455 or HLX50_14990 or HLX50_20295 or HLX50_22670 or HLX50_04290

24297. MNXR149073_c8
   MNXM1 + MNXM728540 + MNXM731940 → MNXM13 + MNXM728595 + MNXM740696  (cytosol_8)
   Genes: HLX50_01035 or HLX50_03260 or HLX50_03455 or HLX50_14990 or HLX50_20295 or HLX50_22670 or HLX50_09545 or HLX50_10095 or HLX50_22520

24298. MNXR152656_c8
   MNXM1 + MNXM738702 + MNXM728595 → MNXM5 + MNXM728731  (cytosol_8)
   Genes: HLX50_01035 or HLX50_03260 or HLX50_03455 or HLX50_14990 or HLX50_20295 or HLX50_22670 or HLX50_10105

24299. MNXR101798_c8
   H2O + MNXM5 → MNXM8 + MNXM9  (cytosol_8)
   Genes: HLX50_10805

24300. MNXR95728_c8
   MNXM8 + MNXM3230 → MNXM1 + MNXM10 + MNXM1017  (cytosol_8)
   Genes: HLX50_02020 or HLX50_18905

24301. MNXR95755_c8
   MNXM8 + H2O + MNXM1017 → 2 MNXM1 + MNXM10 + MNXM458  (cytosol_8)
   Genes: HLX50_05355 or HLX50_09775 or HLX50_10420 or HLX50_18945 or HLX50_19225

24302. MNXR149056_c8
   MNXM1 + MNXM10 + MNXM728716 → MNXM8 + MNXM728621  (cytosol_8)
   Genes: HLX50_01035 or HLX50_03260 or HLX50_03455 or HLX50_14990 or HLX50_20295 or HLX50_22670 or HLX50_04290

24303. MNXR149063_c8
   MNXM1 + MNXM728621 + MNXM731940 → MNXM13 + MNXM728611 + MNXM740696  (cytosol_8)
   Genes: HLX50_01035 or HLX50_03260 or HLX50_03455 or HLX50_14990 or HLX50_20295 or HLX50_22670 or HLX50_09545 or HLX50_10095 or HLX50_22520

24304. MNXR152680_c8_r
   MNXM1 + MNXM738702 + MNXM728611 → MNXM5 + MNXM725897  (cytosol_8)
   Genes: HLX50_01035 or HLX50_03260 or HLX50_03455 or HLX50_14990 or HLX50_20295 or HLX50_22670 or HLX50_10105

24305. MNXR106544_c8
   MNXM5 + MNXM727276 + MNXM69 → MNXM738702 + MNXM618  (cytosol_8)
   Genes: HLX50_21190

24306. MNXR189251_c8_r
   MNXM26 + MNXM618 → MNXM1104266 + MNXM291  (cytosol_8)
   Genes: HLX50_02065

24307. MNXR188714_c8
   MNXM9 + MNXM1104266 → MNXM727276 + MNXM280  (cytosol_8)
   Genes: HLX50_09795

24308. MNXR188714_c8_r
   MNXM727276 + MNXM280 → MNXM9 + MNXM1104266  (cytosol_8)
   Genes: HLX50_09795

24309. MNXR188722_c8
   MNXM1104266 + MNXM118 → MNXM1 + MNXM727276 + MNXM1153  (cytosol_8)
   Genes: HLX50_24175

24310. MNXR95900_c8
   H2O + MNXM735438 + MNXM1153 → MNXM729302 + MNXM732620 + MNXM1527  (cytosol_8)
   Genes: HLX50_10275

24311. MNXR101805_c8
   MNXM8 + H2O + MNXM1527 → 2 MNXM1 + MNXM10 + MNXM2083  (cytosol_8)
   Genes: HLX50_23930

24312. MNXR149075_c8
   MNXM1 + MNXM10 + MNXM733433 → MNXM8 + MNXM728618  (cytosol_8)
   Genes: HLX50_01035 or HLX50_03260 or HLX50_03455 or HLX50_14990 or HLX50_20295 or HLX50_22670 or HLX50_04290

24313. MNXR149081_c8
   MNXM1 + MNXM728618 + MNXM731940 → MNXM13 + MNXM728599 + MNXM740696  (cytosol_8)
   Genes: HLX50_01035 or HLX50_03260 or HLX50_03455 or HLX50_14990 or HLX50_20295 or HLX50_22670 or HLX50_09545 or HLX50_10095 or HLX50_22520

24314. MNXR152659_c8_r
   MNXM1 + MNXM738702 + MNXM728599 → MNXM5 + MNXM733306  (cytosol_8)
   Genes: HLX50_01035 or HLX50_03260 or HLX50_03455 or HLX50_14990 or HLX50_20295 or HLX50_22670 or HLX50_10105

24315. MNXR106650_c8
   MNXM5 + MNXM727276 + MNXM244 → MNXM738702 + MNXM1104266 + MNXM13  (cytosol_8)
   Genes: HLX50_10420

24316. MNXR188826_c8
   MNXM1104266 + MNXM737787 → MNXM727276 + MNXM418  (cytosol_8)
   Genes: HLX50_04480 or HLX50_21885

24317. MNXR152862_c8
   MNXM418 + MNXM741486 → MNXM26 + MNXM732923  (cytosol_8)

24318. MNXR189032_c8
   MNXM3 + MNXM26 → MNXM11 + MNXM1103443  (cytosol_8)

24319. MNXR189030_c8
   MNXM727276 + MNXM1103443 → MNXM1 + MNXM728294 + MNXM1104266  (cytosol_8)

24320. MNXR190527_c8
   MNXM1104266 + MNXM1104065 → MNXM1 + MNXM727276 + MNXM1105999  (cytosol_8)

24321. MNXR111765_c8
   MNXM1105999 → MNXM1105798  (cytosol_8)

24322. MNXR111765_c8_r
   MNXM1105798 → MNXM1105999  (cytosol_8)

24323. MNXR152761_c8
   MNXM1105999 → MNXM729920  (cytosol_8)

24324. MNXR146658_c8
   MNXM1101474 + MNXM729920 → MNXM11 + MNXM1104529  (cytosol_8)
   Genes: HLX50_11290

24325. MNXR146653_c8
   MNXM73 + MNXM1104529 → MNXM9 + MNXM731472  (cytosol_8)
   Genes: HLX50_10730

24326. MNXR152004_c8
   MNXM1 + MNXM738702 + MNXM731472 → MNXM5 + MNXM1107410  (cytosol_8)
   Genes: HLX50_09245 or HLX50_21235

24327. MNXR140928_c8
   MNXM3 + MNXM1107671 + MNXM1107410 → MNXM1 + MNXM9 + MNXM40333 + MNXM1446  (cytosol_8)
   Genes: HLX50_21150

24328. MNXR146695_c8
   MNXM3 + MNXM1104679 + MNXM1446 → MNXM1 + MNXM9 + MNXM40333 + MNXM732166  (cytosol_8)
   Genes: HLX50_17755 or HLX50_22305

24329. MNXR145437_c8
   MNXM1 + MNXM3 + MNXM729132 → MNXM11 + MNXM732890  (cytosol_8)
   Genes: HLX50_24845

24330. MNXR101080_c8
   MNXM732890 → MNXM728294 + MNXM147499  (cytosol_8)
   Genes: HLX50_24845

24331. MNXR142232_c8_r
   MNXM1 + MNXM728294 + MNXM96075 → MNXM1104306 + MNXM729239  (cytosol_8)
   Genes: HLX50_03510

24332. MNXR142232_c8
   MNXM1104306 + MNXM729239 → MNXM1 + MNXM728294 + MNXM96075  (cytosol_8)
   Genes: HLX50_03510

24333. MNXR145476_c8
   MNXM1 + MNXM741553 → MNXM13 + MNXM806  (cytosol_8)

24334. MNXR104952_c8
   H2O + MNXM735438 + MNXM806 → MNXM729302 + MNXM732620 + MNXM518  (cytosol_8)
   Genes: HLX50_10275

24335. MNXR95744_c8
   MNXM8 + H2O + MNXM518 → 2 MNXM1 + MNXM10 + MNXM383  (cytosol_8)
   Genes: HLX50_18945 or HLX50_23930

24336. MNXR149092_c8
   MNXM1 + MNXM10 + MNXM728711 → MNXM8 + MNXM728536  (cytosol_8)
   Genes: HLX50_01035 or HLX50_03260 or HLX50_03455 or HLX50_14990 or HLX50_20295 or HLX50_22670 or HLX50_04290

24337. MNXR150904_c8
   MNXM1 + MNXM727276 + MNXM728536 → MNXM1106160 + MNXM740696  (cytosol_8)
   Genes: HLX50_10110

24338. MNXR136208_c8
   MNXM1106160 + MNXM732966 → MNXM727276 + MNXM731669  (cytosol_8)
   Genes: HLX50_07270

24339. MNXR190505_c8
   MNXM727276 + MNXM1104713 → MNXM1104266 + MNXM1104283  (cytosol_8)
   Genes: HLX50_12035

24340. MNXR108502_c8
   MNXM1 + MNXM1104266 + MNXM733969 → MNXM26 + MNXM725881  (cytosol_8)
   Genes: HLX50_12235

24341. MNXR190492_c8
   MNXM26 + MNXM1103802 → MNXM1104266 + MNXM729595  (cytosol_8)
   Genes: HLX50_15205 and HLX50_21835

24342. MNXR108580_c8
   MNXM1 + MNXM1104266 + MNXM1101251 → MNXM26 + MNXM3159  (cytosol_8)
   Genes: HLX50_12235

24343. MNXR146921_c8
   MNXM26 + MNXM729261 → MNXM1 + MNXM1104266 + MNXM739621  (cytosol_8)
   Genes: HLX50_15205 and HLX50_21835

24344. MNXR153672_c8
   MNXM1104266 + MNXM1104944 → MNXM1 + MNXM727276 + MNXM729920  (cytosol_8)
   Genes: HLX50_11290

24345. MNXR114376_c8
   MNXM1 + MNXM1107192 → MNXM13 + MNXM731835  (cytosol_8)
   Genes: HLX50_12675

24346. MNXR101040_c8
   MNXM8 + MNXM731835 → MNXM1 + MNXM10 + MNXM23  (cytosol_8)
   Genes: HLX50_18555

24347. MNXR135020_c8
   MNXM1 + MNXM10 + MNXM12236 → MNXM8 + MNXM89812  (cytosol_8)
   Genes: HLX50_10840 and HLX50_19935 or HLX50_19980 and HLX50_19950 and HLX50_19970 or HLX50_22555

24348. MNXR152946_c8
   MNXM8 + H2O + MNXM473 → 2 MNXM1 + MNXM10 + MNXM737265  (cytosol_8)
   Genes: HLX50_18945

24349. MNXR147290_c8
   MNXM1 + MNXM10 + MNXM162559 → MNXM8 + MNXM729096  (cytosol_8)
   Genes: HLX50_04290

24350. MNXR95749_c8
   MNXM8 + H2O + MNXM75 → 2 MNXM1 + MNXM10 + MNXM26  (cytosol_8)
   Genes: HLX50_18945 or HLX50_19235 or HLX50_23930

24351. MNXR133773_c8
   MNXM1 + MNXM10 + MNXM740100 → MNXM8 + MNXM376  (cytosol_8)
   Genes: HLX50_22555

24352. MNXR142626_c8
   MNXM8 + H2O + MNXM1105983 → 3 MNXM1 + MNXM10 + MNXM1104391 + 2 MNXM39  (cytosol_8)
   Genes: HLX50_01180 or HLX50_22505

24353. MNXR150064_c8
   MNXM1 + MNXM10 + MNXM728719 → MNXM8 + MNXM6439  (cytosol_8)
   Genes: HLX50_04290

24354. MNXR150166_c8
   H2O + MNXM6439 → MNXM1 + MNXM236 + MNXM740696  (cytosol_8)

24355. MNXR145509_c8
   MNXM1 + MNXM1103553 + MNXM1106057 → MNXM11 + MNXM1104188  (cytosol_8)
   Genes: HLX50_04815

24356. MNXR132735_c8
   MNXM1 + MNXM1104188 + MNXM727604 → MNXM1103285 + MNXM732039  (cytosol_8)
   Genes: HLX50_20215

24357. MNXR188179_c8
   MNXM1 + MNXM73 + MNXM1103285 → MNXM23 + MNXM1103553  (cytosol_8)
   Genes: HLX50_22350

24358. MNXR188167_c8
   3 H2O + MNXM1103553 → 2 MNXM1 + MNXM11 + MNXM39 + MNXM1103734  (cytosol_8)

24359. MNXR153215_c8
   MNXM1 + MNXM1103718 + MNXM730435 → MNXM11 + MNXM730948  (cytosol_8)
   Genes: HLX50_10790

24360. MNXR153163_c8
   MNXM3 + MNXM730948 → MNXM1 + MNXM40333 + MNXM1641  (cytosol_8)
   Genes: HLX50_00720

24361. MNXR188381_c8
   MNXM1641 → MNXM1103302 + MNXM1168  (cytosol_8)
   Genes: HLX50_10795

24362. MNXR135939_c8_r
   MNXM1103302 + MNXM5271 → MNXM66 + MNXM736327  (cytosol_8)
   Genes: HLX50_22010

24363. MNXR135825_c8
   MNXM66 + MNXM726235 → MNXM1103432 + MNXM740696  (cytosol_8)
   Genes: HLX50_19505

24364. MNXR101141_c8
   H2O + MNXM1103432 → MNXM1 + MNXM402 + MNXM66  (cytosol_8)
   Genes: HLX50_20050

24365. MNXR101891_c8
   MNXM1 + MNXM738702 + MNXM232 → MNXM5 + MNXM191  (cytosol_8)
   Genes: HLX50_04570

24366. MNXR106663_c8
   MNXM5 + MNXM727276 + MNXM244 → MNXM1 + MNXM738702 + MNXM1106093  (cytosol_8)
   Genes: HLX50_10420

24367. MNXR145554_c8
   MNXM740692 + MNXM1106093 → MNXM727276 + MNXM731937  (cytosol_8)
   Genes: HLX50_10100 and HLX50_10110

24368. MNXR190501_c8
   MNXM727276 + MNXM1104685 → MNXM1104266 + MNXM1093479  (cytosol_8)
   Genes: HLX50_12035

24369. MNXR192397_c8
   MNXM1 + MNXM1093479 + MNXM1105937 → MNXM1105762 + MNXM1106007  (cytosol_8)
   Genes: HLX50_08110

24370. MNXR154230_c8_r
   MNXM1105762 + MNXM1093195 → 2 MNXM1 + MNXM1105936 + MNXM1093205  (cytosol_8)
   Genes: HLX50_07205

24371. MNXR190136_c8
   MNXM1105936 + MNXM1105985 → MNXM1105762 + MNXM1104649  (cytosol_8)
   Genes: HLX50_23655

24372. MNXR154231_c8_r
   2 MNXM1 + MNXM1105762 + MNXM1093436 → MNXM1105936 + MNXM1093438  (cytosol_8)
   Genes: HLX50_07205

24373. MNXR157246_c8
   H2O + MNXM1093438 → MNXM1 + MNXM727276 + MNXM12480  (cytosol_8)
   Genes: HLX50_06460

24374. MNXR157258_c8
   MNXM3 + MNXM727276 + MNXM12480 → MNXM11 + MNXM728294 + MNXM1093438  (cytosol_8)
   Genes: HLX50_20295

24375. MNXR95761_c8_r
   2 MNXM1 + MNXM10 + MNXM12480 → MNXM8 + H2O + MNXM19927  (cytosol_8)
   Genes: HLX50_05355 or HLX50_09775 or HLX50_10420 or HLX50_18945 or HLX50_19225

24376. MNXR95761_c8
   MNXM8 + H2O + MNXM19927 → 2 MNXM1 + MNXM10 + MNXM12480  (cytosol_8)
   Genes: HLX50_05355 or HLX50_09775 or HLX50_10420 or HLX50_18945 or HLX50_19225

24377. MNXR135777_c8
   MNXM1 + MNXM10 + MNXM5959 → MNXM8 + MNXM5679  (cytosol_8)
   Genes: HLX50_04290

24378. MNXR135712_c8
   MNXM1 + MNXM731940 + MNXM5679 → MNXM13 + MNXM740696 + MNXM6838  (cytosol_8)
   Genes: HLX50_10095 or HLX50_22520

24379. MNXR94945_c8
   MNXM1 + MNXM738702 + MNXM6838 → MNXM5 + MNXM5390  (cytosol_8)
   Genes: HLX50_10105

24380. MNXR94880_c8
   MNXM5390 → H2O + MNXM5960  (cytosol_8)
   Genes: HLX50_20085 or HLX50_22525

24381. MNXR135779_c8
   MNXM1 + MNXM10 + MNXM5960 → MNXM8 + MNXM1469  (cytosol_8)
   Genes: HLX50_04290

24382. MNXR135713_c8
   MNXM1 + MNXM731940 + MNXM1469 → MNXM13 + MNXM740696 + MNXM6839  (cytosol_8)
   Genes: HLX50_10095 or HLX50_22520

24383. MNXR94947_c8
   MNXM1 + MNXM738702 + MNXM6839 → MNXM5 + MNXM6556  (cytosol_8)
   Genes: HLX50_10105

24384. MNXR147145_c8
   H2O + MNXM5 + MNXM739946 → 2 MNXM1 + MNXM738702 + MNXM727604  (cytosol_8)
   Genes: HLX50_19225

24385. MNXR95841_c8
   MNXM1 + MNXM3 + MNXM355 → MNXM8 + MNXM11  (cytosol_8)
   Genes: HLX50_21090

24386. MNXR96232_c8
   MNXM8 + MNXM1104965 → MNXM1 + MNXM10 + MNXM729595  (cytosol_8)
   Genes: HLX50_23800

24387. MNXR135781_c8
   MNXM1 + MNXM10 + MNXM728711 → MNXM8 + MNXM728537  (cytosol_8)
   Genes: HLX50_04290

24388. MNXR135714_c8
   MNXM1 + MNXM731940 + MNXM728537 → MNXM13 + MNXM740696 + MNXM3491  (cytosol_8)
   Genes: HLX50_10095 or HLX50_22520

24389. MNXR152668_c8
   MNXM1 + MNXM738702 + MNXM3491 → MNXM5 + MNXM735183  (cytosol_8)
   Genes: HLX50_10105

24390. MNXR106904_c8
   H2O + MNXM5 + MNXM577 → 2 MNXM1 + MNXM738702 + MNXM164  (cytosol_8)
   Genes: HLX50_07855

24391. MNXR190728_c8
   MNXM3 + MNXM727276 + MNXM164 → MNXM11 + MNXM728294 + MNXM1104715  (cytosol_8)

24392. MNXR104615_c8_r
   MNXM25 + MNXM1104715 → MNXM1104774 + MNXM164  (cytosol_8)
   Genes: HLX50_15205

24393. MNXR188864_c8
   MNXM1 + MNXM738702 + MNXM1104774 → MNXM5 + MNXM727276 + MNXM172  (cytosol_8)
   Genes: HLX50_19225

24394. MNXR145015_c8
   MNXM1 + MNXM738702 + MNXM172 → MNXM5 + MNXM728793  (cytosol_8)
   Genes: HLX50_05355 or HLX50_09775 or HLX50_19225

24395. MNXR143465_c8
   MNXM5 + MNXM726662 → MNXM1 + MNXM738702 + MNXM730221  (cytosol_8)
   Genes: HLX50_11865

24396. MNXR102097_c8
   MNXM1 + MNXM46 → MNXM23 + MNXM13  (cytosol_8)
   Genes: HLX50_22355

24397. MNXR153417_c8
   MNXM1 + MNXM23 + MNXM739946 → MNXM13 + MNXM622  (cytosol_8)

24398. MNXR102439_c8
   MNXM8 + MNXM759 + MNXM622 → MNXM1 + MNXM10 + 2 H2O + MNXM9 + MNXM13 + MNXM454  (cytosol_8)
   Genes: HLX50_04795 or HLX50_19435 or (HLX50_04795 and HLX50_19435)

24399. MNXR135783_c8
   MNXM1 + MNXM10 + MNXM5961 → MNXM8 + MNXM162372  (cytosol_8)
   Genes: HLX50_04290

24400. MNXR135715_c8
   MNXM1 + MNXM731940 + MNXM162372 → MNXM13 + MNXM740696 + MNXM6840  (cytosol_8)
   Genes: HLX50_10095 or HLX50_22520

24401. MNXR94949_c8
   MNXM1 + MNXM738702 + MNXM6840 → MNXM5 + MNXM6557  (cytosol_8)
   Genes: HLX50_10105

24402. MNXR106982_c8
   H2O + MNXM5 + MNXM371 → 2 MNXM1 + MNXM738702 + MNXM217  (cytosol_8)
   Genes: HLX50_07855

24403. MNXR160170_c8
   MNXM1 + MNXM1805 → MNXM13 + MNXM1092555  (cytosol_8)
   Genes: none (spontaneous)

24404. MNXR154590_c8
   MNXM1092555 → MNXM738834  (cytosol_8)

24405. MNXR95769_c8
   H2O + MNXM738834 → MNXM1 + MNXM584  (cytosol_8)
   Genes: HLX50_05870 or HLX50_11265

24406. MNXR102180_c8
   MNXM1 + MNXM1602 → MNXM13 + MNXM404  (cytosol_8)
   Genes: none (spontaneous)

24407. MNXR192685_c8_r
   MNXM741173 + MNXM404 → MNXM20 + MNXM1106762  (cytosol_8)
   Genes: HLX50_01105

24408. MNXR192685_c8
   MNXM20 + MNXM1106762 → MNXM741173 + MNXM404  (cytosol_8)
   Genes: HLX50_01105

24409. MNXR192686_c8_r
   MNXM741173 + MNXM404 → MNXM20 + MNXM1106761  (cytosol_8)
   Genes: HLX50_01105

24410. MNXR145432_c8
   MNXM3 + MNXM1106761 + MNXM90880 → MNXM1 + MNXM11 + MNXM728294 + MNXM739507  (cytosol_8)
   Genes: HLX50_08130 and HLX50_10885

24411. MNXR188594_c8
   MNXM1 + MNXM1103557 → MNXM13 + MNXM1104823  (cytosol_8)
   Genes: HLX50_12310

24412. MNXR151527_c8_r
   MNXM1104823 + MNXM732171 → MNXM733032 + MNXM730303  (cytosol_8)
   Genes: HLX50_22300

24413. MNXR151527_c8
   MNXM733032 + MNXM730303 → MNXM1104823 + MNXM732171  (cytosol_8)
   Genes: HLX50_22300

24414. MNXR145902_c8_r
   MNXM1104823 + MNXM732762 → MNXM732168 + MNXM733032  (cytosol_8)
   Genes: HLX50_22300

24415. MNXR145902_c8
   MNXM732168 + MNXM733032 → MNXM1104823 + MNXM732762  (cytosol_8)
   Genes: HLX50_22300

24416. MNXR136142_c8_r
   45 MNXM1102128 + 45 MNXM1104823 + MNXM9134 → 45 MNXM1104890 + 45 MNXM1100890  (cytosol_8)
   Genes: HLX50_12840

24417. MNXR136142_c8
   45 MNXM1104890 + 45 MNXM1100890 → 45 MNXM1102128 + 45 MNXM1104823 + MNXM9134  (cytosol_8)
   Genes: HLX50_12840

24418. MNXR188728_c8
   MNXM1 + MNXM73 + MNXM1102128 → MNXM23 + MNXM1101474  (cytosol_8)
   Genes: HLX50_22350

24419. MNXR190850_c8
   H2O + MNXM3 + MNXM37 + MNXM1101474 → 2 MNXM1 + MNXM9 + MNXM40333 + MNXM741173 + MNXM1103718  (cytosol_8)
   Genes: HLX50_10770

24420. MNXR188539_c8
   H2O + MNXM1103718 → MNXM1 + MNXM9 + MNXM1102191  (cytosol_8)
   Genes: HLX50_04410 or HLX50_20455

24421. MNXR146326_c8
   MNXM741334 + MNXM1102191 → H2O + MNXM729076 + MNXM411  (cytosol_8)
   Genes: HLX50_06760 or HLX50_09725 or HLX50_14710 or HLX50_22845 or HLX50_23685 or (HLX50_11230 and HLX50_11860) or (HLX50_00165 and HLX50_11230 and HLX50_11860) or (HLX50_06760 and HLX50_11230 and HLX50_11860) or (HLX50_11230 and HLX50_11860 and HLX50_22725) or (HLX50_18610 and HLX50_18615 and HLX50_23685)

24422. MNXR101939_c8
   MNXM3 + MNXM411 → MNXM40333 + MNXM360  (cytosol_8)
   Genes: HLX50_19485 or HLX50_21900

24423. MNXR97203_c8
   H2O + MNXM360 → MNXM1 + MNXM11 + MNXM266  (cytosol_8)
   Genes: HLX50_07995 or HLX50_19460

24424. MNXR102201_c8
   MNXM1 + MNXM2195 → MNXM13 + MNXM1886  (cytosol_8)
   Genes: HLX50_04695 or HLX50_21155

24425. MNXR102203_c8
   0.5 MNXM735438 + MNXM1886 → MNXM1635  (cytosol_8)
   Genes: HLX50_06170 or HLX50_08330

24426. MNXR109272_c8
   MNXM1 + MNXM738702 + MNXM735438 + MNXM1886 → H2O + MNXM5 + MNXM1635  (cytosol_8)
   Genes: HLX50_06135

24427. MNXR191204_c8
   MNXM5 + MNXM89661 → MNXM1 + MNXM738702 + MNXM1093495  (cytosol_8)

24428. MNXR105305_c8
   MNXM1 + MNXM1093495 → MNXM20 + MNXM13  (cytosol_8)

24429. MNXR154783_c8
   MNXM735438 + MNXM20 + MNXM1108206 → MNXM13 + MNXM25 + MNXM1091759  (cytosol_8)
   Genes: HLX50_12625

24430. MNXR188882_c8
   MNXM727276 + MNXM1103553 + MNXM25 → MNXM9 + MNXM1104774 + MNXM1103285  (cytosol_8)
   Genes: HLX50_20955 and HLX50_20960

24431. MNXR146320_c8
   MNXM1103285 + MNXM741334 → H2O + MNXM729076 + MNXM436  (cytosol_8)
   Genes: HLX50_06760 or HLX50_09725 or HLX50_14710 or HLX50_22845 or HLX50_23685 or (HLX50_11230 and HLX50_11860) or (HLX50_00165 and HLX50_11230 and HLX50_11860) or (HLX50_06760 and HLX50_11230 and HLX50_11860) or (HLX50_11230 and HLX50_11860 and HLX50_22725) or (HLX50_18610 and HLX50_18615 and HLX50_23685)

24432. MNXR96118_c8
   MNXM3 + MNXM436 → MNXM40333 + MNXM344  (cytosol_8)
   Genes: HLX50_19485 or HLX50_21900

24433. MNXR145803_c8
   H2O + MNXM344 → MNXM1 + MNXM11 + MNXM736654  (cytosol_8)
   Genes: HLX50_07995 or HLX50_19460

24434. MNXR188607_c8
   MNXM1 + MNXM738702 + MNXM735438 + MNXM1104563 → H2O + MNXM5 + MNXM2919  (cytosol_8)
   Genes: HLX50_03860 and HLX50_24360

24435. MNXR103993_c8
   MNXM2919 → MNXM733467  (cytosol_8)
   Genes: HLX50_09930

24436. MNXR103993_c8_r
   MNXM733467 → MNXM2919  (cytosol_8)
   Genes: HLX50_09930

24437. MNXR94991_c8
   H2O + MNXM5 + MNXM422 → 2 MNXM1 + MNXM738702 + MNXM192  (cytosol_8)
   Genes: HLX50_05355 or HLX50_09775 or HLX50_10420 or HLX50_18945 or HLX50_19225

24438. MNXR102617_c8
   MNXM1 + H2O + MNXM848 → MNXM2687  (cytosol_8)

24439. MNXR102617_c8_r
   MNXM2687 → MNXM1 + H2O + MNXM848  (cytosol_8)

24440. MNXR160668_c8
   2 MNXM1 + H2O + MNXM1105936 + MNXM1093965 → MNXM729302 + MNXM1105762 + MNXM730221  (cytosol_8)
   Genes: HLX50_19915

24441. MNXR154232_c8_r
   MNXM1105762 + MNXM1093833 → 2 MNXM1 + MNXM1105936 + MNXM1093834  (cytosol_8)
   Genes: HLX50_07205 or HLX50_08110

24442. MNXR154859_c8
   H2O + MNXM1105936 + MNXM457 → MNXM1 + MNXM1105762 + MNXM289  (cytosol_8)
   Genes: HLX50_09770

24443. MNXR154233_c8_r
   MNXM1105762 + MNXM1094012 → 2 MNXM1 + MNXM1105936 + MNXM1094013  (cytosol_8)
   Genes: HLX50_07205 or HLX50_08110

24444. MNXR153198_c8
   MNXM1105936 + MNXM90 → MNXM1105762 + MNXM457  (cytosol_8)
   Genes: HLX50_03960

24445. MNXR154234_c8_r
   MNXM1105762 + MNXM1094014 → 2 MNXM1 + MNXM1105936 + MNXM1094015  (cytosol_8)
   Genes: HLX50_07205 or HLX50_08110

24446. MNXR153298_c8
   H2O + MNXM1105936 + MNXM1105731 → MNXM729302 + MNXM23 + MNXM1105762  (cytosol_8)
   Genes: HLX50_19915

24447. MNXR154235_c8_r
   MNXM1105762 + MNXM1093996 → 2 MNXM1 + MNXM1105936 + MNXM1093997  (cytosol_8)
   Genes: HLX50_07205 or HLX50_08110

24448. MNXR155463_c8
   H2O + MNXM1105936 + MNXM1552 → MNXM729302 + MNXM1105762 + MNXM1037  (cytosol_8)
   Genes: HLX50_19915

24449. MNXR154236_c8_r
   MNXM1105762 + MNXM1094000 → 2 MNXM1 + MNXM1105936 + MNXM1094001  (cytosol_8)
   Genes: HLX50_07205 or HLX50_08110

24450. MNXR155465_c8
   H2O + MNXM1105936 + MNXM1275 → MNXM729302 + MNXM1105762 + MNXM276  (cytosol_8)
   Genes: HLX50_19915

24451. MNXR154237_c8_r
   MNXM1105762 + MNXM1094025 → 2 MNXM1 + MNXM1105936 + MNXM1094026  (cytosol_8)
   Genes: HLX50_07205 or HLX50_08110

24452. MNXR155466_c8
   H2O + MNXM1105936 + MNXM1148 → MNXM1714 + MNXM729302 + MNXM1105762  (cytosol_8)
   Genes: HLX50_19915

24453. MNXR154238_c8_r
   MNXM1105762 + MNXM1093698 → 2 MNXM1 + MNXM1105936 + MNXM1093699  (cytosol_8)
   Genes: HLX50_07205 or HLX50_08110

24454. MNXR155468_c8
   H2O + MNXM1105936 + MNXM694 → MNXM729302 + MNXM1105762 + MNXM392  (cytosol_8)
   Genes: HLX50_19915

24455. MNXR154239_c8_r
   MNXM1105762 + MNXM1092710 → 2 MNXM1 + MNXM1105936 + MNXM1093998  (cytosol_8)
   Genes: HLX50_07205 or HLX50_08110

24456. MNXR155839_c8
   H2O + MNXM1105936 + MNXM1104802 → MNXM729302 + MNXM1105762 + MNXM916  (cytosol_8)
   Genes: HLX50_19915

24457. MNXR154240_c8_r
   MNXM1105762 + MNXM1091994 → 2 MNXM1 + MNXM1105936 + MNXM1091996  (cytosol_8)
   Genes: HLX50_07205

24458. MNXR190147_c8
   MNXM1105936 + MNXM1104531 → MNXM1105762 + MNXM1104781  (cytosol_8)
   Genes: HLX50_23655

24459. MNXR189351_c8
   H2O + MNXM1104781 → MNXM1105906  (cytosol_8)
   Genes: HLX50_05380 or HLX50_09930

24460. MNXR190062_c8
   H2O + MNXM1105906 → MNXM1 + MNXM727276 + MNXM1105921  (cytosol_8)
   Genes: HLX50_05380

24461. MNXR145203_c8
   MNXM8 + MNXM1105921 → MNXM1 + MNXM10 + MNXM305  (cytosol_8)
   Genes: HLX50_12025

24462. MNXR135787_c8
   MNXM1 + MNXM10 + MNXM5958 → MNXM8 + MNXM728703  (cytosol_8)
   Genes: HLX50_04290

24463. MNXR135729_c8
   MNXM728703 + MNXM732146 → MNXM90511 + MNXM740696  (cytosol_8)
   Genes: HLX50_07270

24464. MNXR145557_c8
   MNXM1106093 + MNXM740696 → MNXM727276 + MNXM731940  (cytosol_8)
   Genes: HLX50_01035 or HLX50_03260 or HLX50_03455 or HLX50_14990 or HLX50_20295 or HLX50_22670 or HLX50_10110

24465. MNXR190498_c8
   MNXM727276 + MNXM1093448 → MNXM1104266 + MNXM1103616  (cytosol_8)
   Genes: HLX50_12035

24466. MNXR188245_c8_r
   MNXM26 + MNXM1103616 → MNXM1104266 + MNXM1653  (cytosol_8)
   Genes: HLX50_15205 and HLX50_21835

24467. MNXR109645_c8
   MNXM1 + MNXM1104266 + MNXM728199 → MNXM26 + MNXM1104673  (cytosol_8)
   Genes: HLX50_12235

24468. MNXR188239_c8_r
   H2O + MNXM1104673 → MNXM1103908  (cytosol_8)
   Genes: HLX50_20835

24469. MNXR188239_c8
   MNXM1103908 → H2O + MNXM1104673  (cytosol_8)
   Genes: HLX50_20835

24470. MNXR109645_c8_r
   MNXM26 + MNXM1104673 → MNXM1 + MNXM1104266 + MNXM728199  (cytosol_8)
   Genes: HLX50_12235

24471. MNXR134854_c8
   MNXM1104266 + MNXM10883 → MNXM1106093 + MNXM304  (cytosol_8)
   Genes: HLX50_04220 and HLX50_11070

24472. MNXR188377_c8
   MNXM1 + MNXM1106093 → MNXM1104266 + MNXM13  (cytosol_8)
   Genes: HLX50_10095

24473. MNXR145335_c8
   MNXM1104266 + MNXM729261 → MNXM727276 + MNXM1105946  (cytosol_8)
   Genes: HLX50_12035

24474. MNXR145335_c8_r
   MNXM727276 + MNXM1105946 → MNXM1104266 + MNXM729261  (cytosol_8)
   Genes: HLX50_12035

24475. MNXR152741_c8
   MNXM1104266 + MNXM738259 → MNXM1106093 + MNXM96075  (cytosol_8)
   Genes: HLX50_04220 and HLX50_11070

24476. MNXR135538_c8
   18 MNXM1 + 11 MNXM738702 + MNXM1104266 + 8 MNXM1106093 + MNXM1102072 → 6 H2O + 11 MNXM5 + 9 MNXM727276 + 8 MNXM13 + MNXM1102167 + MNXM3587  (cytosol_8)
   Genes: HLX50_12590 or HLX50_12595 or HLX50_12595 or HLX50_12600 or HLX50_12600 or HLX50_12600 or HLX50_12605 or HLX50_12615 or HLX50_12620

24477. MNXR147598_c8
   MNXM5 + MNXM1118 → MNXM1 + MNXM738702 + MNXM732880  (cytosol_8)
   Genes: HLX50_09540 or HLX50_09810

24478. MNXR103098_c8
   MNXM1 + MNXM730898 → MNXM13 + MNXM373  (cytosol_8)
   Genes: HLX50_04935 or HLX50_08440

24479. MNXR151441_c8
   MNXM1 + MNXM737312 → H2O + MNXM13 + MNXM730221  (cytosol_8)
   Genes: HLX50_07965

24480. MNXR126234_c8_r
   MNXM741173 + MNXM730221 → MNXM20 + MNXM741664  (cytosol_8)
   Genes: HLX50_07970 or HLX50_19530 or HLX50_23205

24481. MNXR192556_c8
   MNXM20 + MNXM1108206 → MNXM741173 + MNXM46  (cytosol_8)
   Genes: HLX50_19530 or HLX50_23205

24482. MNXR147400_c8
   MNXM46 + MNXM696 → MNXM1 + MNXM1108206 + MNXM737312  (cytosol_8)

24483. MNXR96085_c8
   MNXM3 + MNXM1108206 → MNXM40333 + MNXM1177  (cytosol_8)
   Genes: HLX50_19095 or HLX50_22650

24484. MNXR96039_c8
   MNXM1 + MNXM738702 + MNXM1177 → MNXM5 + MNXM9 + MNXM361  (cytosol_8)
   Genes: HLX50_04190

24485. MNXR100734_c8
   MNXM1 + MNXM738702 + MNXM361 → MNXM5 + MNXM353  (cytosol_8)
   Genes: HLX50_06855

24486. MNXR104599_c8
   MNXM353 + MNXM1094062 → MNXM737787 + MNXM1334  (cytosol_8)
   Genes: HLX50_19660

24487. MNXR104846_c8
   H2O + MNXM1334 → MNXM9 + MNXM142  (cytosol_8)
   Genes: HLX50_06850

24488. MNXR104833_c8
   MNXM142 → MNXM29 + MNXM75  (cytosol_8)
   Genes: HLX50_00245 or HLX50_16315 or HLX50_22215

24489. MNXR100450_c8
   MNXM3 + MNXM29 + MNXM735669 → MNXM1 + MNXM9 + MNXM40333 + MNXM490899  (cytosol_8)
   Genes: HLX50_08595

24490. MNXR103229_c8
   MNXM1 + MNXM7659 → MNXM733471 + MNXM13  (cytosol_8)
   Genes: HLX50_20470

24491. MNXR103231_c8
   MNXM1 + MNXM7664 → MNXM3693 + MNXM13  (cytosol_8)
   Genes: HLX50_20470

24492. MNXR103233_c8
   MNXM1 + MNXM7660 → MNXM739592 + MNXM13  (cytosol_8)
   Genes: HLX50_20470

24493. MNXR103366_c8
   MNXM1 + MNXM738702 + MNXM311 → MNXM5 + MNXM419  (cytosol_8)
   Genes: HLX50_16000

24494. MNXR103363_c8
   MNXM735438 + MNXM419 → MNXM732620 + MNXM311  (cytosol_8)
   Genes: HLX50_19120

24495. PDYXPT c8 r
   MNXM1105732 + MNXM311 → MNXM23 + MNXM548  (cytosol_8)

24496. MNXR103067_c8
   H2O + MNXM23 + MNXM232 → MNXM26 + MNXM13 + MNXM191  (cytosol_8)
   Genes: HLX50_23615

24497. MNXR152930_c8_r
   MNXM1 + MNXM26 + MNXM319 → MNXM739518 + MNXM738068  (cytosol_8)
   Genes: HLX50_02140

24498. MNXR153293_c8
   MNXM20 + MNXM738068 → MNXM741173 + MNXM1214  (cytosol_8)
   Genes: HLX50_19530

24499. MNXR146789_c8
   MNXM726339 + MNXM1214 → MNXM23 + MNXM1094289  (cytosol_8)

24500. MNXR151670_c8
   MNXM1094289 + MNXM727657 → MNXM1 + MNXM726339 + MNXM1094288  (cytosol_8)
   Genes: HLX50_01300

24501. MNXR162425_c8
   MNXM1 + MNXM73 + MNXM152 → MNXM23 + MNXM394  (cytosol_8)
   Genes: HLX50_22350

24502. MNXR113514_c8
   MNXM23 + MNXM361 → MNXM1 + H2O + MNXM1137652  (cytosol_8)
   Genes: HLX50_01015 or HLX50_16205

24503. MNXR113514_c8_r
   MNXM1 + H2O + MNXM1137652 → MNXM23 + MNXM361  (cytosol_8)
   Genes: HLX50_01015 or HLX50_16205

24504. MNXR95698_c8_r
   MNXM741173 + MNXM23 → MNXM20 + MNXM1105732  (cytosol_8)
   Genes: HLX50_07105 or HLX50_19530

24505. MNXR147981_c8
   MNXM3 + MNXM1105732 + MNXM89576 → MNXM1 + MNXM11 + MNXM728294 + MNXM741305  (cytosol_8)
   Genes: HLX50_11675 and HLX50_11670 and HLX50_22645

24506. MNXR188798_c8
   MNXM1 + MNXM738702 + MNXM1104685 → MNXM5 + MNXM4928  (cytosol_8)
   Genes: HLX50_10105

24507. MNXR162543_c8
   H2O + MNXM4928 → MNXM1 + MNXM727276 + MNXM1092438  (cytosol_8)
   Genes: HLX50_06460

24508. MNXR154381_c8
   MNXM3 + MNXM727276 + MNXM1092438 → MNXM11 + MNXM728294 + MNXM4928  (cytosol_8)
   Genes: HLX50_20295

24509. MNXR188798_c8_r
   MNXM5 + MNXM4928 → MNXM1 + MNXM738702 + MNXM1104685  (cytosol_8)
   Genes: HLX50_10105

24510. MNXR162567_c8
   MNXM1 + MNXM738702 + MNXM1091873 → MNXM5 + MNXM1092429  (cytosol_8)
   Genes: HLX50_10105

24511. MNXR162534_c8
   MNXM1092429 → H2O + MNXM1092831  (cytosol_8)

24512. MNXR156112_c8_r
   H2O + MNXM1092831 → MNXM1091781  (cytosol_8)
   Genes: HLX50_09930 or HLX50_22870

24513. MNXR156112_c8
   MNXM1091781 → H2O + MNXM1092831  (cytosol_8)
   Genes: HLX50_09930 or HLX50_22870

24514. MNXR162534_c8_r
   H2O + MNXM1092831 → MNXM1092429  (cytosol_8)

24515. MNXR162558_c8
   H2O + MNXM1092429 → MNXM1 + MNXM727276 + MNXM1092430  (cytosol_8)
   Genes: HLX50_06460

24516. MNXR154382_c8
   MNXM3 + MNXM727276 + MNXM1092430 → MNXM11 + MNXM728294 + MNXM1092429  (cytosol_8)
   Genes: HLX50_20295